Tetrahydrobiopterin metabolism in Campylobacter coli 2548
Subsystem of AGORA2 Campylobacter coli 2548, a genome-scale metabolic model of Campylobacter coli 2548, version 2.01. It holds 3 reactions and 3 genes.

1. 6, 7-Dihydropteridine Reductase (DHPR), EC 1.5.1.34
   6,7-dihydrobiopterin + H+ + NADH -> NAD+ + 5,6,7,8-tetrahydrobiopterin  (cytosol)
   Genes: CCO105_RS04995 or CCO105_RS04990

2. GTP Cyclohydrolase I (GTPCI), EC 3.5.4.16
   GTP + H2O -> 7,8-dihydroneopterin 3-triphosphate(4-) + Formate + H+  (cytosol)
   Genes: 887315.3.1554_1.peg

3. NADPH:6, 7-Dihydropteridine Oxidoreductase Ec:1.5.1.34 (r0398)
   6,7-dihydrobiopterin + H+ + NADPH -> NADP+ + 5,6,7,8-tetrahydrobiopterin  (cytosol)
   Genes: CCO105_RS04990 or CCO105_RS04995